Reactions with no subsystem in Pseudoxanthomonas mexicana CCH9 G4
Subsystem of EMBL GEMs Pseudoxanthomonas mexicana CCH9 G4, a genome-scale metabolic model of Pseudoxanthomonas mexicana CCH9 G4. It holds 20 reactions and 13 genes.

1. Arsenate reductase (thioredoxin), EC 1.20.4.4
   Arsenate + Reduced thioredoxin => Arsenite + H2O + Oxidized thioredoxin  (cytosol)
   Genes: WP_062350225.1

2. 3 hydroxyacyl CoA dehydratase  3 hydroxydodecanoyl CoA
   (S)-3-Hydroxydodecanoyl-CoA <=> H2O + Trans Dodec 2 enoyl CoA  (cytosol)
   Genes: WP_062351677.1 or WP_062352844.1

3. Glutaredoxin reductase, EC 1.8.4.2
   Glutaredoxin (oxidized) + 2 Reduced glutathione => Glutaredoxin (reduced) + Oxidized glutathione  (cytosol)
   Genes: WP_062350744.1 or WP_062356620.1

4. SCYSSL
   2 Reduced glutathione + S-Sulfo-L-cysteine <=> L-Cysteine + Oxidized glutathione + H+ + Sulfite  (cytosol)

5. Biomass reaction
   0.000215957 10-Formyltetrahydrofolate + 0.497466 L-Alanine + 0.000215957 S-Adenosyl-L-methionine + 0.286451 L-Arginine + 0.233442 L-Asparagine + 0.233442 L-Aspartate + 52.4155 ATP + 0.00504062 Calcium + 0.00504062 Chloride + 0.000557809 CoA + 9.68419e-05 Co2+ + 0.129292 CTP + 0.000686609 Cu2+ + 0.0886878 L-Cysteine + 0.0253397 DATP + 0.0261638 DCTP + 0.0261638 DGTP + 0.0253397 DTTP + 0.000215957 FAD + 0.00650293 Fe2+ + 0.00756142 Fe3+ + 0.254849 L-Glutamine + 0.254849 L-Glutamate + 0.59329 Glycine + 0.208303 GTP + 47.0666 H2O + 0.0917461 L-Histidine + 0.281354 L-Isoleucine + 0.189029 Potassium + 0.436303 L-Leucine + 0.332324 L-Lysine + 0.148832 L-Methionine + 0.00840103 Magnesium + 0.000215957 5,10-Methylenetetrahydrofolate + 0.000669178 Mn2+ + 9.68419e-05 Menaquinol 8 + 0.00177318 NAD+ + 0.000432883 NADP+ + 0.179414 L-Phenylalanine + 0.214074 L-Proline + 0.000215957 Pyridoxal 5'-phosphate + 0.000215957 Riboflavin + 0.208977 L-Serine + 0.004201 Sulfate + 0.000215957 5,6,7,8-Tetrahydrofolate + 0.000215957 Thiamine diphosphate + 0.245675 L-Threonine + 0.0550478 L-Tryptophan + 0.133541 L-Tyrosine + 0.0968419 Undecaprenyl-diphospho-N-acetylmuramoyl-(N-acetylglucosamine)-L-ala-D-glu-meso-2,6-diaminopimeloyl-D-ala-D-ala + 0.139553 UTP + 0.409798 L-Valine + 0.000330231 Zinc => 52.2462 ADP + 52.2462 H+ + 52.242 Phosphate + 0.749462 Diphosphate  (cytosol)

6. Glutathione peroxidase
   Oxidized glutathione + 2 H2O <=> 2 Reduced glutathione + Hydrogen peroxide  (extracellular space)
   Genes: WP_062357386.1

7. 3 hydroxyacyl CoA dehydrogenase  acetoacetyl CoA
   Acetoacetyl-CoA + H+ + NADH <=> NAD+ + S 3 Hydroxybutyryl CoA  (cytosol)
   Genes: WP_062356402.1

8. 3 hydroxyacyl CoA dehydratase  3 hydroxybutanoyl CoA
   S 3 Hydroxybutyryl CoA <=> Crotonoyl-CoA + H2O  (cytosol)
   Genes: WP_062351677.1 or WP_062352844.1

9. HOPNTAL3, EC 4.1.3.39
   4-Hydroxy-2-oxopentanoate => Acetaldehyde + Pyruvate  (cytosol)
   Genes: WP_062352751.1

10. Acetohydroxy acid isomeroreductase, EC 1.1.1.86
   (S)-2-Acetolactate + H+ + NADPH => (R)-2,3-Dihydroxy-3-methylbutanoate + NADP+  (cytosol)
   Genes: WP_062353963.1

11. 3-ketoacyl-CoA thiolase, EC 2.3.1.9
   3-Oxohexanoyl-CoA + CoA => Acetyl-CoA + Butanoyl-CoA  (cytosol)
   Genes: WP_062356113.1 or WP_062358127.1

12. Hydroxymethylglutaryl CoA synthase (ir), EC 2.3.3.10
   Acetoacetyl-CoA + Acetyl-CoA + H2O => CoA + H+ + Hydroxymethylglutaryl CoA  (cytosol)

13. 3-ketoacyl-CoA thiolase, EC 2.3.1.9
   3-Oxooctanoyl-CoA + CoA => Acetyl-CoA + Hexanoyl-CoA (n-C6:0CoA)  (cytosol)
   Genes: WP_062358127.1

14. 3-ketoacyl-CoA thiolase, EC 2.3.1.9
   3-Oxodecanoyl-CoA + CoA => Acetyl-CoA + Octanoyl-CoA (n-C8:0CoA)  (cytosol)
   Genes: WP_062358127.1

15. 3-ketoacyl-CoA thiolase, EC 2.3.1.9
   3-Oxododecanoyl-CoA + CoA => Acetyl-CoA + Decanoyl-CoA (n-C10:0CoA)  (cytosol)
   Genes: WP_062358127.1

16. 3-ketoacyl-CoA thiolase, EC 2.3.1.9
   3-Oxotetradecanoyl-CoA + CoA => Acetyl-CoA + Dodecanoyl-CoA (n-C12:0CoA)  (cytosol)
   Genes: WP_062358127.1

17. 3-ketoacyl-CoA thiolase, EC 2.3.1.9
   3-Oxohexadecanoyl-CoA + CoA => Acetyl-CoA + Tetradecanoyl-CoA (n-C14:0CoA)  (cytosol)
   Genes: WP_062358127.1

18. Nicotinate phosphoribosyltransferase
   Nicotinate D-ribonucleotide + Diphosphate <=> H+ + Nicotinate + 5-Phospho-alpha-D-ribose 1-diphosphate  (cytosol)

19. Succinyldiaminopimelate transaminase, EC 2.6.1.17
   L-Glutamate + N-Succinyl-2-L-amino-6-oxoheptanedioate => 2-Oxoglutarate + N-Succinyl-LL-2,6-diaminoheptanedioate  (cytosol)
   Genes: WP_062357488.1

20. Xylose isomerase, EC 5.3.1.5
   D-Fructose => D-Glucose  (cytosol)
   Genes: WP_062351382.1